AGORA2 Escherichia coli KTE215: Tryptophan metabolism
Organism: Escherichia coli KTE215
18 reactions and 29 genes.

1. 5-Hydroxy-L-Tryptophan Decarboxy-Lyase, EC 4.1.1.28
   5-hydroxy-L-tryptophan + H+ → CO2 + Serotonin  (cytosol)
   Genes: WP_001005579.1 or A175_RS02060

2. 5-Hydroxykynurenamine Decarboxy-Lyase, EC 4.1.1.28
   5-hydroxykynurenine + H+ → 5-Hydroxykynurenamine + CO2  (cytosol)
   Genes: A175_RS02060 or WP_001005579.1

3. Acetyl Coenzyme A C-Acetyltransferase, EC 2.3.1.9
   2 Acetyl-CoA ⇌ Acetoacetyl-CoA + CoA  (cytosol)
   Genes: (A175_RS10555 or WP_000438714.1 or A175_RS02590 or A175_RS11120 or WP_000531977.1) or (A175_RS11120 or WP_000786533.1 or A175_RS02590 or A175_RS08105 or A175_RS10555 or WP_000656011.1)

4. anthranilate synthase, EC 4.1.3.27
   chorismate + L-glutamine → anthranilate + L-glutamate + H+ + Pyruvate  (cytosol)
   Genes: 1181761.3.1539_1.peg or 1181761.3.2201_1.peg

5. anthranilate phosphoribosyltransferase, EC 2.4.2.18
   anthranilate + 5-Phospho-alpha-D-ribose 1-diphosphate → Diphosphate + N-(5-Phospho-D-ribosyl)anthranilate  (cytosol)
   Genes: 1181761.3.1538_5.peg

6. phosphoribosylanthranilate isomerase, EC 5.3.1.24
   N-(5-Phospho-D-ribosyl)anthranilate ⇌ 1-(2-Carboxyphenylamino)-1-deoxy-D-ribulose 5-phosphate  (cytosol)
   Genes: 1181761.3.1537_9_6.peg

7. indole-3-glycerol-phosphate synthase, EC 4.1.1.48
   1-(2-Carboxyphenylamino)-1-deoxy-D-ribulose 5-phosphate + H+ → C-(3-Indolyl)-glycerol 3-phosphate + CO2 + H2O  (cytosol)
   Genes: 1181761.3.1537_9_6.peg

8. tryptophan synthase (indoleglycerol phosphate), EC 4.2.1.20
   C-(3-Indolyl)-glycerol 3-phosphate + L-serine → Glyceraldehyde 3-phosphate + H2O + L-tryptophan  (cytosol)
   Genes: 1181761.3.1535_10.peg or 1181761.3.1536_11.peg

9. (1S,2R)-1-C-(indol-3-yl)glycerol 3-phosphate, EC 4.2.1.20
   C-(3-Indolyl)-glycerol 3-phosphate ⇌ Glyceraldehyde 3-phosphate + Indole  (cytosol)
   Genes: (A175_RS15770 and A175_RS15775) or A175_RS20535

10. tryptophan synthase (indole), EC 4.2.1.122, 4.2.1.20
   Indole + L-serine → H2O + L-tryptophan  (cytosol)
   Genes: (A175_RS15770 and A175_RS15775) or A175_RS20535

11. L-Tryptophan Decarboxy-Lyase, EC 4.1.1.28
   H+ + L-tryptophan → CO2 + Tryptamine  (cytosol)
   Genes: WP_001005579.1 or A175_RS02060

12. Tryptophan 2-monooxygenase, EC 1.13.12.3
   O2 + L-tryptophan → CO2 + H2O + Indole-3-acetamide  (cytosol)

13. Tryptophanase (L-tryptophan) irreversible
   H2O + L-tryptophan → Indole + Ammonium + Pyruvate  (cytosol)

14. anthranilate synthase 2, EC 4.1.3.27
   chorismate + Ammonium → anthranilate + H2O + H+ + Pyruvate  (cytosol)
   Genes: (A175_RS15760 and A175_RS15755) or (A175_RS20645 or WP_000052185.1)

15. 5-(2-Formylethyl)-4,6-dihydroxypicolinate: NADP+ Oxidoreductase
   5-(beta-Formylethyl)-4,6-dihydroxypicolinate + H2O + NADP+ ⇌ 5-(beta-Carboxyethyl)-4,6-dihydroxypicolinate + 2 H+ + NADPH  (cytosol)
   Genes: WP_001289178.1 or A175_RS04715 or WP_000799949.1

16. 5-(2-Formylethyl)-4,6-dihydroxypicolinate: NAD+ Oxidoreductase
   5-(beta-Formylethyl)-4,6-dihydroxypicolinate + H2O + NAD+ ⇌ 5-(beta-Carboxyethyl)-4,6-dihydroxypicolinate + 2 H+ + NADH  (cytosol)
   Genes: WP_001289178.1 or A175_RS04715 or WP_000799949.1

17. Catalase, EC 1.11.1.6
   2 3-hydroxyanthranilate + 4 O2 → Cinnavalininate + 2 Hydrogen peroxide + 4 H+ + 2 superoxide  (cytosol)
   Genes: A175_RS13910 or A175_RS02120

18. Picolinic Acid Decarboxylase, EC 4.1.1.45
   cis,cis-2-amino-3-(3-oxoprop-1-enyl)but-2-enedioate + H+ → 2-aminomuconate 6-semialdehyde(1-) + CO2  (cytosol)
   Genes: WP_001309803.1